AGORA2 Escherichia coli KTE48: Purine synthesis
Organism: Escherichia coli KTE48
13 reactions and 14 genes.

reaction | equation | compartment | EC | gene rule | PMID
adenylsuccinate lyase | N6-(1,2-Dicarboxyethyl)-AMP ⇌ AMP + Fumarate | cytosol | 4.3.2.2 | (A1S5_RS13215 or WP_000423729.1) or (A1S5_RS13215 or WP_000423729.1) | -
adenylosuccinate lyase | (S)-2-[5-Amino-1-(5-phospho-D-ribosyl)imidazole-4-carboxamido]succinate ⇌ 5-Amino-1-(5-Phospho-D-ribosyl)imidazole-4-carboxamide + Fumarate | cytosol | 4.3.2.2 | (WP_000423729.1 or A1S5_RS13215) or (A1S5_RS13215 or WP_000423729.1) | -
Phosphoribosylaminoimidazolecarboxamide Formyltransferase | 10-Formyltetrahydrofolate + 5-Amino-1-(5-Phospho-D-ribosyl)imidazole-4-carboxamide ⇌ 5-Formamido-1-(5-phospho-D-ribosyl)imidazole-4-carboxamide + 5,6,7,8-Tetrahydrofolate | cytosol | 2.1.2.3 | 1182655.3.450_12.peg | -
IMP Cyclohydrolase | H2O + IMP ⇌ 5-Formamido-1-(5-phospho-D-ribosyl)imidazole-4-carboxamide | cytosol | 2.1.2.3, 3.5.4.10 | 1182655.3.450_12.peg | -
Glutamine Phosphoribosyldiphosphate Amidotransferase | L-glutamine + H2O + 5-Phospho-alpha-D-ribose 1-diphosphate → L-glutamate + Diphosphate + 5-Phospho-beta-D-ribosylamine | cytosol | 2.4.2.14 | 1182655.3.3345.peg | -
phosphoribosylglycinamide synthetase | ATP + Glycine + 5-Phospho-beta-D-ribosylamine → ADP + N1-(5-Phospho-D-ribosyl)glycinamide + H+ + phosphate | cytosol | 6.3.4.13 | 1182655.3.449.peg | -
phosphoribosylglycinamide formyltransferase, irreversible | 10-Formyltetrahydrofolate + N1-(5-Phospho-D-ribosyl)glycinamide → N2-Formyl-N1-(5-phospho-D-ribosyl)glycinamide + H+ + 5,6,7,8-Tetrahydrofolate | cytosol | 2.1.2.2 | 1182655.3.2838_4.peg or 1182655.3.3512_3.peg | -
Phosphoribosylformylglycinamidine Synthase | ATP + N2-Formyl-N1-(5-phospho-D-ribosyl)glycinamide + L-glutamine + H2O → ADP + 2-(Formamido)-N1-(5-phospho-D-ribosyl)acetamidine + L-glutamate + H+ + phosphate | cytosol | 6.3.5.3 | 1182655.3.3572_5_6.peg or 1182655.3.3572_5_6.peg | -
phosphoribosylaminoimidazole synthase | ATP + 2-(Formamido)-N1-(5-phospho-D-ribosyl)acetamidine → ADP + 5-amino-1-(5-phospho-D-ribosyl)imidazole + 2 H+ + phosphate | cytosol | 6.3.3.1 | 1182655.3.3511_8.peg | -
Phosphoribosylaminoimidazole carboxylase | 5-amino-1-(5-phospho-D-ribosyl)imidazole + ATP + Bicarbonate → 5-amino-1-(5-phospho-D-ribosyl)imidazole-4-carboxylate + ADP + H+ + phosphate | cytosol | 4.1.1.21 | 1182655.3.1395_9.peg | -
phosphoribosylaminoimidazolesuccinocarboxamide synthase | 5-amino-1-(5-phospho-D-ribosyl)imidazole-4-carboxylate + L-aspartate + ATP → (S)-2-[5-Amino-1-(5-phospho-D-ribosyl)imidazole-4-carboxamido]succinate + ADP + H+ + phosphate | cytosol | 6.3.2.6 | 1182655.3.3486_10.peg | -
GAR transformylase-T | ATP + Formate + N1-(5-Phospho-D-ribosyl)glycinamide → ADP + N2-Formyl-N1-(5-phospho-D-ribosyl)glycinamide + H+ + phosphate | cytosol | 2.1.2.- | WP_000173509.1 or A1S5_RS09785 | -
Insosine Kinase | ATP + Inosine → ADP + H+ + IMP | cytosol | 2.7.1.73 | A1S5_RS16800 | -